Butanoate metabolism in Pseudomonas aeruginosa B136-33
Subsystem of Path2Models BMID000000142594, a genome-scale metabolic model of Pseudomonas aeruginosa B136-33. It holds 17 reactions and 45 genes.
The model assigns no subsystems; reactions are grouped by the KEGG pathway of their KEGG reaction, so a group may be only a fragment of its pathway. Arrows are two-way because the pipeline did not curate directions.

1. Butanoyl-CoA:oxygen 2-oxidoreductase, EC 1.3.3.6, 1.3.8.1, 1.3.8.7, 1.3.99.-, 1.3.99.2, 1.3.99.3
   H(+) + crotonoyl-CoA(4-) + FADH2 <-> H(+) + butanoyl-CoA + FAD  (intracellular)
   Genes: G655_10795
   KEGG R01175

2. Butanoyl-CoA:(acceptor) 2,3-oxidoreductase, EC 1.3.1.44, 1.3.8.1, 1.3.99.2
   H(+) + NADH(2-) + crotonoyl-CoA(4-) <-> butanoyl-CoA + NAD(+)  (intracellular)
   Genes: G655_10795
   KEGG R01171

3. (S)-3-Hydroxybutanoyl-CoA:NAD+ oxidoreductase, EC 1.1.1.157, 1.1.1.211, 1.1.1.35
   H(+) + NADH(2-) + acetoacetyl-CoA(4-) <-> (S)-3-hydroxybutanoyl-CoA(4-) + NAD(+)  (intracellular)
   Genes: G655_09715 or G655_16485 or G655_06845 or G655_17070 or G655_28330
   KEGG R01975

4. (S)-3-Hydroxybutanoyl-CoA hydro-lyase, EC 4.2.1.-, 4.2.1.116, 4.2.1.17, 4.2.1.55
   H2O + crotonoyl-CoA(4-) <-> (S)-3-hydroxybutanoyl-CoA(4-)  (intracellular)
   Genes: G655_07585 or G655_09715 or G655_16050 or G655_16430 or G655_16485
   KEGG R03026

5. (S)-3-Hydroxybutanoyl-CoA 3-epimerase, EC 5.1.2.3
   (R)-3-hydroxybutanoyl-CoA(4-) <-> (S)-3-hydroxybutanoyl-CoA(4-)  (intracellular)
   Genes: G655_09715 or G655_16485
   KEGG R03276

6. (S)-3-Hydroxybutanoyl-CoA:NADP+ oxidoreductase, EC 1.1.1.157, 1.1.1.35
   H(+) + acetoacetyl-CoA(4-) + NADPH <-> (S)-3-hydroxybutanoyl-CoA(4-) + NADP(+)  (intracellular)
   Genes: G655_06845 or G655_17070 or G655_28330 or G655_09715 or G655_16485
   KEGG R01976

7. (R)-3-Hydroxybutanoate:NAD+ oxidoreductase, EC 1.1.1.30
   (R)-3-hydroxybutanoate + NAD(+) <-> H(+) + NADH(2-) + acetoacetate  (intracellular)
   Genes: G655_15090
   KEGG R01361

8. (S)-3-hydroxy-3-methylglutaryl-CoA acetoacetate-lyase (acetyl-CoA-forming), EC 4.1.3.4
   acetoacetate + acetyl-CoA(4-) <-> (3S)-3-hydroxy-3-methylglutaryl-CoA(5-)  (intracellular)
   Genes: G655_15050
   KEGG R01360

9. succinyl-CoA:acetoacetate CoA-transferase, EC 2.8.3.5
   acetoacetate + succinyl-CoA(5-) <-> acetoacetyl-CoA(4-) + succinate(2-)  (intracellular)
   Genes: G655_15105 or G655_15110
   KEGG R00410

10. Acetyl-CoA:acetyl-CoA C-acetyltransferase, EC 2.3.1.16, 2.3.1.9
   CoA + acetoacetyl-CoA(4-) <-> 2 acetyl-CoA(4-)  (intracellular)
   Genes: G655_05055 or G655_06850 or G655_07445 or G655_12250 or G655_15100 or G655_16490 or G655_25210
   KEGG R00238

11. (E)-Glutaconate CoA-transferase, EC 2.8.3.12
   H(+) + 2-hydroxyglutarate(2-) + acetyl-CoA(4-) <-> acetate + 2-Hydroxyglutaryl-CoA  (intracellular)
   Genes: G655_01115 or G655_01120
   KEGG R04000

12. Acetyl-CoA:formate C-acetyltransferase, EC 1.97.1.4, 2.3.1.54
   CoA + pyruvate <-> acetyl-CoA(4-) + formate  (intracellular)
   Genes: G655_03940 or G655_03945 or G655_03950 or G655_07630 or G655_07635 or G655_07640 or G655_13795 or G655_17275 or G655_25475 or G655_26425 or G655_26430
   KEGG R00212

13. pyruvate:ferredoxin 2-oxidoreductase (CoA-acetylating), EC 1.2.7.-, 1.2.7.1
   H(+) + CO(2) + reduced ferredoxin + acetyl-CoA(4-) <-> CoA + oxidized ferredoxin + pyruvate  (intracellular)
   Genes: G655_03940 or G655_03945 or G655_03950 or G655_07630 or G655_07635 or G655_07640 or G655_13795 or G655_17275 or G655_25475 or G655_26425 or G655_26430
   KEGG R01196

14. pyruvate:pyruvate acetaldehydetransferase (decarboxylating), EC 2.2.1.6, 4.1.3.18
   H(+) + 2 pyruvate <-> CO(2) + 2-acetyllactate  (intracellular)
   Genes: G655_03780 or G655_14925 or G655_18130 or G655_24755 or G655_24760
   KEGG R00006, R00226

15. Acetoacetate:CoA ligase (AMP-forming), EC 6.2.1.16
   diphosphate(3-) + acetoacetyl-CoA(4-) + AMP <-> CoA + acetoacetate + ATP  (intracellular)
   Genes: G655_15120
   KEGG R01357

16. Succinate:ubiquinone oxidoreductase, EC 1.3.5.1
   succinate(2-) + Ubiquinone <-> Ubiquinol + fumarate(2-)  (intracellular)
   Genes: G655_17290 or G655_17295 or G655_17300 or G655_17305
   KEGG R02164

17. R04254, EC 2.3.1.-
   CoA + poly(3-hydroxybutyrate) <-> (R)-3-hydroxybutanoyl-CoA(4-)  (intracellular)
   Genes: G655_26630 or G655_26640
   KEGG R04254

Genes: G655_10795, G655_09715, G655_16485, G655_06845, G655_17070, G655_28330, G655_07585, G655_16050, G655_16430, G655_05055, G655_06850, G655_07445, G655_12250, G655_15100, G655_16490, G655_25210, G655_15050, G655_15090, G655_15105, G655_15110, G655_03780, G655_14925, G655_18130, G655_24755, G655_24760, G655_15120, G655_26630, G655_26640, G655_01115, G655_01120, G655_03940, G655_03945, G655_03950, G655_07630, G655_07635, G655_07640, G655_13795, G655_17275, G655_25475, G655_26425, G655_26430, G655_17290, G655_17295, G655_17300, G655_17305